Peptide metabolism in Listeria monocytogenes ATCC 19115
Subsystem of Listeria_monocytogenes_4b_F2365 (opencobra/cobratoolbox), a genome-scale metabolic model of Listeria monocytogenes ATCC 19115. It holds 18 reactions and 2 genes.

1. Hydrolysis of L-alanyl-L-aspartate (ALAASP1c)
   H2O + L-alanyl-L-aspartate <-> L-aspartate(1-) + L-alanine  (cytosol)
   Genes: 265669.14.peg.1364 or 265669.14.peg.1720

2. Hydrolysis of L-alanyl-L-glutamine (ALAGLN1c)
   H2O + L-alanyl-L-glutamine <-> L-glutamine + L-alanine  (cytosol)
   Genes: 265669.14.peg.1364 or 265669.14.peg.1720

3. Hydrolysis of L-alanyl-L-glutamate (ALAGLU1c)
   H2O + L-alanyl-L-glutamate <-> L-glutamate(1-) + L-alanine  (cytosol)
   Genes: 265669.14.peg.1364 or 265669.14.peg.1720

4. Hydrolysis of L-alanylglycine (ALAGLY1c)
   H2O + L-alanylglycine <-> L-alanine + Glycine  (cytosol)
   Genes: 265669.14.peg.1364 or 265669.14.peg.1720

5. Hydrolysis of L-alanyl-L-histidine (ALAHIS1c)
   H2O + L-alanyl-L-histidine <-> L-alanine + L-histidine  (cytosol)
   Genes: 265669.14.peg.1364 or 265669.14.peg.1720

6. Hydrolysis of L-alanyl-L-leucine (ALALEU1c)
   H2O + L-alanyl-L-leucine <-> L-alanine + L-leucine  (cytosol)
   Genes: 265669.14.peg.1364 or 265669.14.peg.1720

7. Hydrolysis of L-alanyl-L-threonine (ALATHR1c)
   H2O + L-alanyl-L-threonine <-> L-alanine + L-threonine  (cytosol)
   Genes: 265669.14.peg.1364 or 265669.14.peg.1720

8. Hydrolysis of L-methionyl-L-alanine (METALA1c)
   H2O + L-methionyl-L-alanine <-> L-alanine + L-methionine  (cytosol)
   Genes: 265669.14.peg.1364 or 265669.14.peg.1720

9. Hydrolysis of Glycyl-L-methionine (GLYMET1c)
   H2O + Glycyl-L-methionine <-> Glycine + L-methionine  (cytosol)
   Genes: 265669.14.peg.1364 or 265669.14.peg.1720

10. Hydrolysis of Glycyl-L-asparagine (GLYASN1c)
   H2O + Glycyl-L-asparagine <-> Glycine + L-asparagine  (cytosol)
   Genes: 265669.14.peg.1364 or 265669.14.peg.1720

11. Hydrolysis of Glycyl-L-aspartate (GLYASP1c)
   H2O + Glycyl-L-aspartate <-> L-aspartate(1-) + Glycine  (cytosol)
   Genes: 265669.14.peg.1364 or 265669.14.peg.1720

12. Hydrolysis of Glycyl-L-glutamine (GLYGLN1c)
   H2O + Glycyl-L-glutamine <-> L-glutamine + Glycine  (cytosol)
   Genes: 265669.14.peg.1364 or 265669.14.peg.1720

13. Hydrolysis of Glycyl-L-glutamate (GLYGLU1c)
   H2O + Glycyl-L-glutamate <-> L-glutamate(1-) + Glycine  (cytosol)
   Genes: 265669.14.peg.1364 or 265669.14.peg.1720

14. hydrolysis of Glycylleucine in the small intestine for cellular uptake (GLYLEUHYDROc), EC 3.4.11.2
   H2O + Glycylleucine <-> Glycine + L-leucine  (cytosol)
   Genes: 265669.14.peg.1364 or 265669.14.peg.1720

15. hydrolysis of glycylphenylalanine (GLYPHEHYc), EC 3.4.11.2, 3.4.13
   H2O + Glycylphenylalanine <-> Glycine + L-phenylalanine  (cytosol)
   Genes: 265669.14.peg.1364 or 265669.14.peg.1720

16. hydrolysis of Prolylglycine in the small intestine for cellular uptake (GLYPROPRO1c), EC 3.4.13.18
   H2O + Glycylproline <-> Glycine + L-proline  (cytosol)
   Genes: 265669.14.peg.1364 or 265669.14.peg.1720

17. Hydrolysis of Glycyl-L-tyrosine (GLYTYR1c)
   H2O + Glycyl-L-tyrosine <-> Glycine + L-tyrosine  (cytosol)
   Genes: 265669.14.peg.1364 or 265669.14.peg.1720

18. Gly-Cys aminopeptidase (AMPTASEGC)
   H2O + Gly-Cys -> Glycine + L-cysteine  (cytosol)
   Genes: 265669.14.peg.1364 or 265669.14.peg.1720

Genes: 265669.14.peg.1364, 265669.14.peg.1720